A KEGG organism pathway
Organism: Pleomorphomonas sp. SM30 (Prokaryotes > Bacteria > Alphaproteobacteria > Pleomorphomonas) (part 2 of 2)
The steps and any description are KEGG's general ones. This genome's genes are matched to them by orthology.

[Further reactions]
* 2-Oxoglutarate <=> Succinyl-CoA. 2-Oxoglutarate + CoA + NAD+ <=> Succinyl-CoA + CO2 + NADH + H+ (R08549, EC 1.2.1.105). Catalysed by 2-oxoglutarate dehydrogenase E1 component: sucA (OHA_1_03222); dihydrolipoyl dehydrogenase: lpd, lpd3; 2-oxoglutarate dehydrogenase E2 component (dihydrolipoamide succinyltransferase): sucB (OHA_1_03221).
* 4-Aminobutanoate <=> Succinate semialdehyde. 4-Aminobutanoate + 2-Oxoglutarate <=> Succinate semialdehyde + L-Glutamate (R01648, EC 2.6.1.19). Catalysed by 4-aminobutyrate aminotransferase / (S)-3-amino-2-methylpropionate transaminase / 5-aminovalerate transaminase: pvdH.
* L-Glutamate <=> L-Glutamyl-tRNA(Glu). tRNA(Glu) + L-Glutamate + ATP <=> L-Glutamyl-tRNA(Glu) + Diphosphate + AMP (R05578, EC 6.1.1.17). Catalysed by glutamyl-tRNA synthetase: gltX_2 (OHA_1_03208).
* (S)-4-Amino-5-oxopentanoate <=> 5-Aminolevulinate. 5-Aminolevulinate <=> (S)-4-Amino-5-oxopentanoate (R02272, EC 5.4.3.8). Catalysed by glutamate-1-semialdehyde 2,1-aminomutase: hemL1 (OHA_1_02982).
* 5-Aminolevulinate <=> Porphobilinogen. 2 5-Aminolevulinate <=> Porphobilinogen + 2 H2O (R00036, EC 4.2.1.24). Catalysed by porphobilinogen synthase: hemB (OHA_1_01187).
* Porphobilinogen <=> Hydroxymethylbilane. 4 Porphobilinogen + H2O <=> Hydroxymethylbilane + 4 Ammonia (R00084, EC 2.5.1.61). Catalysed by hydroxymethylbilane synthase: hemC (OHA_1_03080).
* Hydroxymethylbilane <=> Uroporphyrinogen III. Hydroxymethylbilane <=> Uroporphyrinogen III + H2O (R03165, EC 4.2.1.75). Catalysed by uroporphyrinogen-III synthase: OHA_1_03079.
* Uroporphyrinogen III <=> Precorrin 2. 2 S-Adenosyl-L-methionine + Uroporphyrinogen III <=> 2 S-Adenosyl-L-homocysteine + Precorrin 2 (R03194, EC 2.1.1.107). Catalysed by uroporphyrin-III C-methyltransferase / precorrin-2 dehydrogenase / sirohydrochlorin ferrochelatase: cysG (OHA_1_02052).
* Precorrin 2 <=> Sirohydrochlorin. Precorrin 2 + NAD+ <=> Sirohydrochlorin + NADH + H+ (R03947, EC 1.3.1.76). Catalysed by uroporphyrin-III C-methyltransferase / precorrin-2 dehydrogenase / sirohydrochlorin ferrochelatase: cysG.
* 3-Phospho-D-glycerate <=> 3-Phosphonooxypyruvate. 3-Phospho-D-glycerate + NAD+ <=> 3-Phosphonooxypyruvate + NADH + H+ (R01513, EC 1.1.1.95). Catalysed by D-3-phosphoglycerate dehydrogenase / 2-oxoglutarate reductase: hprA (OHA_1_03722).
* Glycerone phosphate <=> Methylglyoxal. Glycerone phosphate <=> Methylglyoxal + Orthophosphate (R01016, EC 4.2.3.3). Catalysed by methylglyoxal synthase: mgsA (OHA_1_02805).
* D-Ribose 5-phosphate <=> 5-Phospho-alpha-D-ribose 1-diphosphate. ATP + D-Ribose 5-phosphate <=> AMP + 5-Phospho-alpha-D-ribose 1-diphosphate (R01049, EC 2.7.6.1). Catalysed by ribose-phosphate pyrophosphokinase: prs (OHA_1_02220).
* D-Lysine <=> 6-Amino-2-oxohexanoate. D-Lysine + 2-Oxo acid <=> 6-Amino-2-oxohexanoate + D-Amino acid (R02851, EC 2.6.1.21). Catalysed by D-alanine transaminase: dat_1 (OHA_1_00891).
* L-Serine <=> O-Acetyl-L-serine. L-Serine + Acetyl-CoA <=> O-Acetyl-L-serine + CoA (R00586, EC 2.3.1.30). Catalysed by serine O-acetyltransferase: cysE_1 (OHA_1_00075), cysE_2 (OHA_1_01554).
* Hydrogen sulfide + O-Acetyl-L-serine <=> Acetate + L-Cysteine. O-Acetyl-L-serine + Hydrogen sulfide <=> L-Cysteine + Acetate (R00897, EC 2.5.1.47). Catalysed by cysteine synthase: cysK (OHA_1_00530), cysK1 (OHA_1_02992).
* L-Serine <=> 5,10-Methylenetetrahydromethanopterin. L-Serine + 5,6,7,8-Tetrahydromethanopterin <=> 5,10-Methylenetetrahydromethanopterin + Glycine + H2O (R09099, EC 2.1.2.1). Catalysed by glycine hydroxymethyltransferase: glyA.
* 5,10-Methylenetetrahydromethanopterin <=> 5,10-Methenyltetrahydromethanopterin. 5,10-Methylenetetrahydromethanopterin + NADP+ <=> 5,10-Methenyltetrahydromethanopterin + NADPH (R08059, EC 1.5.1.-). Catalysed by methylene-tetrahydromethanopterin dehydrogenase: mtdA (OHA_1_01037).
* 2-Phospho-D-glycerate <=> 3-Phospho-D-glycerate (R01518, EC 5.4.2.11). Catalysed by 2,3-bisphosphoglycerate-dependent phosphoglycerate mutase: gpmA (OHA_1_03595).
* alpha-D-Glucose 6-phosphate <=> beta-D-Fructose 6-phosphate (R02740, EC 5.3.1.9). Catalysed by glucose-6-phosphate isomerase: pgi.
* Benzene-1,2,4-triol <=> 2-Maleylacetate. Benzene-1,2,4-triol + Oxygen <=> 2-Maleylacetate (R03891, EC 1.13.11.37). Catalysed by hydroxyquinol 1,2-dioxygenase: npcC_1 (OHA_1_04030), npcC_2 (OHA_1_04040).
* Benzene-1,2,4-triol <=> 3-Hydroxy-cis,cis-muconate. Benzene-1,2,4-triol + Oxygen <=> 3-Hydroxy-cis,cis-muconate (R04061, EC 1.13.11.37). Catalysed by hydroxyquinol 1,2-dioxygenase: npcC_1, npcC_2.
* 3-Fumarylpyruvate <=> Fumarate + Pyruvate. 3-Fumarylpyruvate + H2O <=> Fumarate + Pyruvate (R01085, EC 3.7.1.20). Catalysed by fumarylpyruvate hydrolase: nagK (OHA_1_00643).
* Formate <=> CO2. Formate + NAD+ <=> H+ + CO2 + NADH (R00519, EC 1.17.1.9). Catalysed by formate dehydrogenase major subunit: fdh2A (OHA_1_02386); formate dehydrogenase iron-sulfur subunit: fdh2B (OHA_1_02387); formate dehydrogenase subunit delta: fdh2D (OHA_1_02384); formate dehydrogenase subunit gamma: fdh2C (OHA_1_02388).
* 4-Hydroxybenzoate <=> 4-Hydroxybenzoyl-CoA. 4-Hydroxybenzoyl-CoA + H2O <=> 4-Hydroxybenzoate + CoA (R01301, EC 3.1.2.23). Catalysed by 4-hydroxybenzoyl-CoA thioesterase: OHA_1_04276.
* 2,3-Dihydroxytoluene <=> 2-Hydroxy-6-keto-2,4-heptadienoate. 2,3-Dihydroxytoluene + Oxygen <=> 2-Hydroxy-6-keto-2,4-heptadienoate (R04089, EC 1.13.11.2). Catalysed by catechol 2,3-dioxygenase: catE_1, catE_2.
* Formylmethanofuran <=> Formate. Formylmethanofuran + H2O <=> Formate + Methanofuran (R08060, EC 1.2.7.12). Catalysed by formylmethanofuran dehydrogenase subunit A: fhcA; formylmethanofuran dehydrogenase subunit B: fhcB; formylmethanofuran dehydrogenase subunit C: fhcC.
* 6-Hydroxynicotinate <=> 6-Oxo-1,4,5,6-tetrahydronicotinate. 6-Hydroxynicotinate + Reduced ferredoxin <=> 6-Oxo-1,4,5,6-tetrahydronicotinate + Oxidized ferredoxin (R03164, EC 1.3.7.1). Catalysed by 6-hydroxynicotinate reductase: Hnr (OHA_2_00062).
* Methylamine <=> Formaldehyde. Methylamine + H2O + 2 Amicyanin <=> Formaldehyde + Ammonia + 2 Reduced amicyanin + 2 H+ (R00606, EC 1.4.9.1). Catalysed by methylamine dehydrogenase light chain: MadB (OHA_1_02005); methylamine dehydrogenase heavy chain: MadA (OHA_1_02008).
* Formaldehyde <=> 5,10-Methylenetetrahydromethanopterin. 5,6,7,8-Tetrahydromethanopterin + Formaldehyde <=> 5,10-Methylenetetrahydromethanopterin + H2O (R08058, EC 4.2.1.147). Catalysed by 5,6,7,8-tetrahydromethanopterin hydro-lyase: fae (OHA_1_02036).
* Methylamine <=> N-Methyl-L-glutamate. Methylamine + L-Glutamate <=> Ammonia + N-Methyl-L-glutamate (R01586, EC 2.1.1.21). Catalysed by methylamine---glutamate N-methyltransferase subunit A: glmS_2 (OHA_1_03150); methylamine---glutamate N-methyltransferase subunit B: OHA_1_03151; methylamine---glutamate N-methyltransferase subunit C: gltA_2 (OHA_1_03152).
* N-Methyl-L-glutamate <=> Formaldehyde. N-Methyl-L-glutamate + Acceptor + H2O <=> L-Glutamate + Formaldehyde + Reduced acceptor (R00609, EC 1.5.99.5). Catalysed by methylglutamate dehydrogenase subunit A: soxB_1 (OHA_1_03147); methylglutamate dehydrogenase subunit B: OHA_1_03146; methylglutamate dehydrogenase subunit C: gcvT_3 (OHA_1_03145); methylglutamate dehydrogenase subunit D: OHA_1_03144.
* L-Aspartate 4-semialdehyde <=> (2S,4S)-4-Hydroxy-2,3,4,5-tetrahydrodipicolinate. L-Aspartate 4-semialdehyde + Pyruvate <=> (2S,4S)-4-Hydroxy-2,3,4,5-tetrahydrodipicolinate + H2O (R10147, EC 4.3.3.7). Catalysed by 4-hydroxy-tetrahydrodipicolinate synthase: dapA (OHA_1_00883), araD (OHA_1_01948), dapA (OHA_2_00037).
* 3-Hydroxypimeloyl-CoA <=> 3-Oxopimeloyl-CoA. 3-Hydroxypimeloyl-CoA + NAD+ <=> 3-Oxopimeloyl-CoA + NADH + H+ (R05305, EC 1.1.1.35). Catalysed by 3-hydroxyacyl-CoA dehydrogenase / enoyl-CoA hydratase / 3-hydroxybutyryl-CoA epimerase: fadJ_1; 3-hydroxyacyl-CoA dehydrogenase: fadJ_2.
* Dimethylamine <=> Methylamine. Dimethylamine + H2O + Electron-transferring flavoprotein <=> Methylamine + Formaldehyde + Reduced electron-transferring flavoprotein (R01588, EC 1.5.8.1). Catalysed by dimethylamine/trimethylamine dehydrogenase: tmd_1 (OHA_1_00468), tmd_2 (OHA_1_00478).
* Trimethylamine <=> Dimethylamine. Trimethylamine + H2O + Electron-transferring flavoprotein <=> Dimethylamine + Formaldehyde + Reduced electron-transferring flavoprotein (R02511, EC 1.5.8.2). Catalysed by dimethylamine/trimethylamine dehydrogenase: tmd_1, tmd_2.
* Xanthine <=> Urate. Xanthine + NAD+ + H2O <=> Urate + NADH + H+ (R02103, EC 1.17.1.4). Catalysed by xanthine dehydrogenase small subunit: hcrC (OHA_1_00579); xanthine dehydrogenase large subunit: xdhA (OHA_1_00580).
* 5-Hydroxyisourate <=> 5-Hydroxy-2-oxo-4-ureido-2,5-dihydro-1H-imidazole-5-carboxylate. 5-Hydroxyisourate + H2O <=> 5-Hydroxy-2-oxo-4-ureido-2,5-dihydro-1H-imidazole-5-carboxylate (R06601, EC 3.5.2.17). Catalysed by 5-hydroxyisourate hydrolase: pucM (OHA_1_00578).
* (S)-Allantoin <=> Allantoate. (S)-Allantoin + H2O <=> Allantoate (R02425, EC 3.5.2.5). Catalysed by allantoinase: OHA_1_00165, OHA_1_01083.
* Urea <=> HCO3- + Ammonia. Urea + 2 H2O <=> HCO3- + 2 Ammonia (R13420, EC 3.5.1.5). Catalysed by urease subunit alpha: ureC1 (OHA_1_02716), ureC (OHA_2_00081); urease subunit beta: ureB1 (OHA_1_02713); urease subunit gamma: ureA (OHA_1_02711); urease subunit gamma/beta: ureA (OHA_2_00080).
* Ammonia <=> L-Glutamine. ATP + L-Glutamate + Ammonia <=> ADP + Orthophosphate + L-Glutamine (R00253, EC 6.3.1.2). Catalysed by glutamine synthetase: glnA (OHA_1_00390), glnA_2 (OHA_1_01315), glnA_3 (OHA_1_02013), puuA_1 (OHA_1_02981), glnT (OHA_1_03153), puuA_2 (OHA_1_03944), puuA_3 (OHA_1_03946), puuA_4 (OHA_1_04388).
* Allantoate <=> (S)-Ureidoglycine. Allantoate + H2O <=> (S)-Ureidoglycine + Ammonia + CO2 (R02423, EC 3.5.3.9). Catalysed by allantoate deiminase: amaB_1 (OHA_1_00641).
* (S)-Allantoin <=> (R)(-)-Allantoin (R03925, EC 5.1.99.3). Catalysed by allantoin racemase: OHA_1_02866, OHA_1_02973.
* Urate <=> 5-Hydroxyisourate. Urate + NADH + H+ + Oxygen <=> 5-Hydroxyisourate + NAD+ + H2O (R09514, EC 1.14.13.113). Catalysed by FAD-dependent urate hydroxylase: OHA_1_00486, OHA_1_01086, OHA_1_01485.
* Acrylic acid <=> Acrylamide. Acrylic acid + Ammonia <=> Acrylamide + H2O (R05551, EC 3.5.1.4). Catalysed by amidase: gatA_2 (OHA_1_01082), OHA_1_01442, aam_2 (OHA_1_02291), nylA_1 (OHA_1_02445), nylA_2 (OHA_1_03166), gatA (OHA_2_00070), OHA_2_00091.
* 3'-Phosphoadenylyl sulfate <=> Adenylyl sulfate. 3'-Phosphoadenylyl sulfate + H2O <=> Adenylyl sulfate + Orthophosphate (R00508, EC 3.1.3.7). Catalysed by 3'(2'), 5'-bisphosphate nucleotidase: cysQ (OHA_1_00071).
* O-Succinyl-L-homoserine + Hydrogen sulfide <=> L-Homocysteine + Succinate (R01288, EC 2.5.1.-). Catalysed by O-succinylhomoserine sulfhydrylase: metZ (OHA_1_02366).
* Hydrogen sulfide <=> Polysulfide. n Hydrogen sulfide + n Quinone <=> Polysulfide + n Hydroquinone (R10152, EC 1.8.5.4). Catalysed by sulfide:quinone oxidoreductase: OHA_1_02360, OHA_1_02415.
* 3-Oxoadipate <=> 2-Maleylacetate. 3-Oxoadipate + NAD+ <=> 2-Maleylacetate + NADH + H+ (R02988, EC 1.3.1.32). Catalysed by maleylacetate reductase: tfdF (OHA_1_04037).
* 3-Oxoadipate <=> 2-Maleylacetate. 3-Oxoadipate + NADP+ <=> 2-Maleylacetate + NADPH + H+ (R02989, EC 1.3.1.32). Catalysed by maleylacetate reductase: tfdF.
* 3-Oxoadipate <=> 3-Oxoadipyl-CoA. Succinyl-CoA + 3-Oxoadipate <=> Succinate + 3-Oxoadipyl-CoA (R02990, EC 2.8.3.6). Catalysed by 3-oxoadipate CoA-transferase, alpha subunit: atoD (OHA_1_04043); 3-oxoadipate CoA-transferase, beta subunit: atoA (OHA_1_04044).
* Anthranilate <=> Anthraniloyl-CoA. ATP + Anthranilate + CoA <=> AMP + Diphosphate + Anthraniloyl-CoA (R00982, EC 6.2.1.32). Catalysed by 2-aminobenzoate-CoA ligase: bclA_2 (OHA_1_03143).
* Anthraniloyl-CoA <=> 2-Amino-5-oxocyclohex-1-enecarbonyl-CoA. Anthraniloyl-CoA + Oxygen + 2 NADH + 2 H+ <=> 2-Amino-5-oxocyclohex-1-enecarbonyl-CoA + H2O + 2 NAD+ (R03998, EC 1.14.13.40). Catalysed by anthraniloyl-CoA monooxygenase: namA_3 (OHA_1_04299).
* Anthraniloyl-CoA <=> 2-Amino-5-oxocyclohex-1-enecarbonyl-CoA. Anthraniloyl-CoA + Oxygen + 2 NADPH + 2 H+ <=> 2-Amino-5-oxocyclohex-1-enecarbonyl-CoA + H2O + 2 NADP+ (R03999, EC 1.14.13.40). Catalysed by anthraniloyl-CoA monooxygenase: namA_3.
* Nitrogen <=> Ammonia. 16 ATP + Nitrogen + 8 Reduced ferredoxin + 8 H+ + 16 H2O <=> 16 Orthophosphate + 16 ADP + 8 Oxidized ferredoxin + 2 Ammonia + Hydrogen (R05185, EC 1.18.6.1). Catalysed by nitrogenase molybdenum-iron protein alpha chain: nifD_1; nitrogenase iron protein NifH: nifH; nitrogenase molybdenum-iron protein beta chain: nifK1.
* Thiosulfate <=> Sulfite. Thiosulfate + Cyanide ion <=> Sulfite + Thiocyanate (R01931, EC 2.8.1.1). Catalysed by thiosulfate/3-mercaptopyruvate sulfurtransferase: sseA (OHA_1_00528).
* D-Glucose 1-phosphate <=> UDP-glucose. UTP + D-Glucose 1-phosphate <=> Diphosphate + UDP-glucose (R00289, EC 2.7.7.9). Catalysed by UTP--glucose-1-phosphate uridylyltransferase: gtaB (OHA_1_03508).
* UDP-glucose <=> UDP-glucuronate. UDP-glucose + H2O + 2 NAD+ <=> UDP-glucuronate + 2 NADH + 2 H+ (R00286, EC 1.1.1.22). Catalysed by UDPglucose 6-dehydrogenase: tuaD (OHA_1_01724).
* O-Phospho-L-serine <=> L-Serine. O-Phospho-L-serine + H2O <=> L-Serine + Orthophosphate (R00582, EC 3.1.3.3). Catalysed by phosphoserine phosphatase: serB (OHA_1_04210).
* Ethanol <=> Acetaldehyde. Ethanol + NAD+ <=> Acetaldehyde + NADH + H+ (R00754, EC 1.1.1.1). Catalysed by alcohol dehydrogenase, propanol-preferring: adhC (OHA_1_03357); alcohol / (R,R)-butanediol / aldehyde dehydrogenase: adh_1.
* D-Fructose 1-phosphate <=> Glycerone phosphate. D-Fructose 1-phosphate <=> Glycerone phosphate + D-Glyceraldehyde (R02568, EC 4.1.2.13). Catalysed by fructose-bisphosphate aldolase, class II: fba.
* D-Glucose 1-phosphate <=> alpha-D-Glucose. D-Glucose 1-phosphate + H2O <=> alpha-D-Glucose + Orthophosphate (R00947, EC 3.1.3.10). Catalysed by glucose-1-phosphatase: yihX (OHA_1_01843).
* alpha-D-Glucose <=> beta-D-Glucose (R01602, EC 5.1.3.3). Catalysed by aldose 1-epimerase: mro (OHA_1_02905).
* D-Glucono-1,5-lactone <=> D-Gluconic acid. D-Glucono-1,5-lactone + H2O <=> D-Gluconic acid (R01519, EC 3.1.1.17). Catalysed by gluconolactonase: gnl (OHA_1_03835).
* beta-D-Glucose <=> beta-D-Glucose 6-phosphate. ATP + beta-D-Glucose <=> ADP + beta-D-Glucose 6-phosphate (R01600, EC 2.7.1.2). Catalysed by glucokinase: glk (OHA_1_02806); glucokinase: glkA_2 (OHA_1_03130).
* alpha-D-Glucose <=> alpha-D-Glucose 6-phosphate. ATP + alpha-D-Glucose <=> ADP + alpha-D-Glucose 6-phosphate (R01786, EC 2.7.1.2). Catalysed by glucokinase: glk; glucokinase: glkA_2.
* D-Glucose 1-phosphate <=> alpha-D-Glucose 6-phosphate (R00959, EC 5.4.2.2). Catalysed by phosphoglucomutase: pgm (OHA_1_00903); phosphomannomutase / phosphoglucomutase: algC (OHA_1_01727).
* myo-Inositol <=> 2,4,6/3,5-Pentahydroxycyclohexanone. myo-Inositol + NAD+ <=> 2,4,6/3,5-Pentahydroxycyclohexanone + NADH + H+ (R01183, EC 1.1.1.18). Catalysed by myo-inositol 2-dehydrogenase / D-chiro-inositol 1-dehydrogenase: idhA (OHA_2_00006).
* 2,4,6/3,5-Pentahydroxycyclohexanone <=> 3D-3,5/4-Trihydroxycyclohexane-1,2-dione. 2,4,6/3,5-Pentahydroxycyclohexanone <=> 3D-3,5/4-Trihydroxycyclohexane-1,2-dione + H2O (R02782, EC 4.2.1.44). Catalysed by inosose dehydratase: iolE (OHA_2_00009).
* 3D-3,5/4-Trihydroxycyclohexane-1,2-dione <=> 5-Deoxy-D-glucuronate. 3D-3,5/4-Trihydroxycyclohexane-1,2-dione + H2O <=> 5-Deoxy-D-glucuronate (R08603, EC 3.7.1.22). Catalysed by 3D-(3,5/4)-trihydroxycyclohexane-1,2-dione acylhydrolase (decyclizing): iolD (OHA_2_00008).
* 5-Deoxy-D-glucuronate <=> 2-Deoxy-5-keto-D-gluconic acid (R08503, EC 5.3.1.30). Catalysed by 5-deoxy-glucuronate isomerase: iolB (OHA_2_00010).
* 2-Deoxy-5-keto-D-gluconic acid <=> 2-Deoxy-5-keto-D-gluconic acid 6-phosphate. 2-Deoxy-5-keto-D-gluconic acid + ATP <=> 2-Deoxy-5-keto-D-gluconic acid 6-phosphate + ADP (R05661, EC 2.7.1.92). Catalysed by 5-dehydro-2-deoxygluconokinase: iolC (OHA_2_00007).
* Benzoyl phosphate <=> Benzoate. Benzoyl phosphate + H2O <=> Benzoate + Orthophosphate (R01421, EC 3.6.1.7). Catalysed by acylphosphatase: acyP (OHA_1_01240).
* D-Glucuronate <=> D-Fructuronate (R01482, EC 5.3.1.12). Catalysed by glucuronate isomerase: uxaC.
* Pyridoxamine <=> Pyridoxal. Pyridoxamine + H2O + Oxygen <=> Pyridoxal + Ammonia + Hydrogen peroxide (R01710, EC 1.4.3.5). Catalysed by pyridoxamine 5'-phosphate oxidase: pdxH (OHA_1_01760).
* Pyridoxine <=> Pyridoxal. Pyridoxine + Oxygen <=> Pyridoxal + Hydrogen peroxide (R01711, EC 1.1.3.12, 1.4.3.5). Catalysed by pyridoxamine 5'-phosphate oxidase: pdxH; pyridoxine 4-oxidase: pno (OHA_1_03156).
* Pyridoxamine <=> Pyridoxal. Pyridoxamine + Pyruvate <=> Pyridoxal + L-Alanine (R01712, EC 2.6.1.30). Catalysed by pyridoxamine---pyruvate transaminase: pucG (OHA_1_03158).
* L-Homoserine <=> O-Phospho-L-homoserine. ATP + L-Homoserine <=> ADP + O-Phospho-L-homoserine (R01771, EC 2.7.1.39). Catalysed by homoserine kinase type II: thrB (OHA_1_01822).
* O-Phospho-L-homoserine <=> L-Threonine. O-Phospho-L-homoserine + H2O <=> L-Threonine + Orthophosphate (R01466, EC 4.2.3.1). Catalysed by threonine synthase: thrC (OHA_1_01829).
* L-Threonine <=> Glycine. L-Threonine <=> Glycine + Acetaldehyde (R00751, EC 4.1.2.48). Catalysed by threonine aldolase: ltaE (OHA_1_03516).
* L-Homoserine <=> L-Aspartate 4-semialdehyde. L-Homoserine + NAD+ <=> L-Aspartate 4-semialdehyde + NADH + H+ (R01773, EC 1.1.1.3). Catalysed by homoserine dehydrogenase: hom (OHA_1_00832).
* L-Homoserine <=> L-Aspartate 4-semialdehyde. L-Homoserine + NADP+ <=> L-Aspartate 4-semialdehyde + NADPH + H+ (R01775, EC 1.1.1.3). Catalysed by homoserine dehydrogenase: hom.
* L-Homoserine <=> O-Succinyl-L-homoserine. Succinyl-CoA + L-Homoserine <=> CoA + O-Succinyl-L-homoserine (R01777, EC 2.3.1.46). Catalysed by homoserine O-acetyltransferase/O-succinyltransferase: metX (OHA_1_02759).
* L-Rhamnose <=> L-Rhamnulose (R02437, EC 5.3.1.14). Catalysed by L-rhamnose isomerase / sugar isomerase: OHA_1_01317.
* D-Mannonate <=> D-Fructuronate. D-Mannonate + NAD+ <=> D-Fructuronate + NADH + H+ (R02454, EC 1.1.1.57). Catalysed by fructuronate reductase: mtlK_1 (OHA_1_00406).
* epsilon-Caprolactone <=> 6-Hydroxyhexanoic acid. epsilon-Caprolactone + H2O <=> 6-Hydroxyhexanoic acid (R03751, EC 3.1.1.17). Catalysed by gluconolactonase: gnl.
* 4-Hydroxyphenylacetate <=> 3,4-Dihydroxyphenylacetate. 4-Hydroxyphenylacetate + Oxygen + NADH + H+ <=> 3,4-Dihydroxyphenylacetate + NAD+ + H2O (R02698, EC 1.14.14.9). Catalysed by 4-hydroxyphenylacetate 3-monooxygenase: OHA_1_00476, hpaH (OHA_1_01081), npcA (OHA_1_03164).
* N-Succinyl-LL-2,6-diaminoheptanedioate <=> LL-2,6-Diaminoheptanedioate. N-Succinyl-LL-2,6-diaminoheptanedioate + H2O <=> Succinate + LL-2,6-Diaminoheptanedioate (R02734, EC 3.5.1.18). Catalysed by succinyl-diaminopimelate desuccinylase: argE_2 (OHA_1_00642), dapE_2 (OHA_1_02276).
* LL-2,6-Diaminoheptanedioate <=> meso-2,6-Diaminoheptanedioate (R02735, EC 5.1.1.7). Catalysed by diaminopimelate epimerase: dapF (OHA_1_03032).
* meso-2,6-Diaminoheptanedioate <=> L-Lysine. meso-2,6-Diaminoheptanedioate <=> L-Lysine + CO2 (R00451, EC 4.1.1.20). Catalysed by diaminopimelate decarboxylase: lysA (OHA_1_02702).
* L-Fuculose 1-phosphate <=> (S)-Lactaldehyde + Glycerone phosphate. L-Fuculose 1-phosphate <=> Glycerone phosphate + (S)-Lactaldehyde (R02262, EC 4.1.2.17). Catalysed by L-fuculose-phosphate aldolase: fucA (OHA_1_04253).
* D-Fructose <=> D-Fructose 1-phosphate. Protein N(pi)-phospho-L-histidine + D-Fructose <=> Protein histidine + D-Fructose 1-phosphate (R03232, EC 2.7.1.202). Catalysed by fructose PTS system EIIBC or EIIC component: fruA (OHA_2_00005).
* 2-Carboxy-2,5-dihydro-5-oxofuran-2-acetate <=> 2-Oxo-2,3-dihydrofuran-5-acetate. 2-Carboxy-2,5-dihydro-5-oxofuran-2-acetate <=> 2-Oxo-2,3-dihydrofuran-5-acetate + CO2 (R03470, EC 4.1.1.44). Catalysed by 4-carboxymuconolactone decarboxylase: OHA_1_02128, OHA_1_03170.
* (2E)-5-Methylhexa-2,4-dienoyl-CoA <=> 3-Hydroxy-5-methylhex-4-enoyl-CoA. (2E)-5-Methylhexa-2,4-dienoyl-CoA + H2O <=> 3-Hydroxy-5-methylhex-4-enoyl-CoA (R08093, EC 4.2.1.17). Catalysed by 3-hydroxyacyl-CoA dehydrogenase / enoyl-CoA hydratase / 3-hydroxybutyryl-CoA epimerase: fadJ_1.
* 3-Hydroxy-5-methylhex-4-enoyl-CoA <=> 5-Methyl-3-oxo-4-hexenoyl-CoA. 3-Hydroxy-5-methylhex-4-enoyl-CoA + NAD+ <=> 5-Methyl-3-oxo-4-hexenoyl-CoA + NADH + H+ (R08094, EC 1.1.1.35). Catalysed by 3-hydroxyacyl-CoA dehydrogenase / enoyl-CoA hydratase / 3-hydroxybutyryl-CoA epimerase: fadJ_1.
* 2-Chloromaleylacetate <=> 2-Maleylacetate. 2-Chloromaleylacetate + NADH <=> 2-Maleylacetate + NAD+ + Cl- (R05355, EC 1.3.1.32). Catalysed by maleylacetate reductase: tfdF.
* O-Phospho-L-serine <=> 3-Phosphonooxypyruvate. O-Phospho-L-serine + 2-Oxoglutarate <=> 3-Phosphonooxypyruvate + L-Glutamate (R04173, EC 2.6.1.52). Catalysed by phosphoserine aminotransferase: serC (OHA_1_03720).
* 2,3,4,5-Tetrahydrodipicolinate <=> (2S,4S)-4-Hydroxy-2,3,4,5-tetrahydrodipicolinate. 2,3,4,5-Tetrahydrodipicolinate + NAD+ + H2O <=> (2S,4S)-4-Hydroxy-2,3,4,5-tetrahydrodipicolinate + NADH + H+ (R04198, EC 1.17.1.8). Catalysed by 4-hydroxy-tetrahydrodipicolinate reductase: dapB_1 (OHA_1_03596), dapB_2 (OHA_1_03745).
* 2,3,4,5-Tetrahydrodipicolinate <=> (2S,4S)-4-Hydroxy-2,3,4,5-tetrahydrodipicolinate. 2,3,4,5-Tetrahydrodipicolinate + NADP+ + H2O <=> (2S,4S)-4-Hydroxy-2,3,4,5-tetrahydrodipicolinate + NADPH + H+ (R04199, EC 1.17.1.8). Catalysed by 4-hydroxy-tetrahydrodipicolinate reductase: dapB_1, dapB_2.
* Protoanemonin <=> cis-Acetylacrylate. Protoanemonin + H2O <=> cis-Acetylacrylate (R05510, EC 3.1.1.45). Catalysed by carboxymethylenebutenolidase: clcD (OHA_1_04355).
* 2-Bromomaleylacetate <=> 2-Maleylacetate. 2-Bromomaleylacetate + NADH + H+ <=> 2-Maleylacetate + NAD+ + Bromide (R07781, EC 1.3.1.32). Catalysed by maleylacetate reductase: tfdF.
* 2,3,4,5-Tetrahydrodipicolinate <=> N-Succinyl-2-L-amino-6-oxoheptanedioate. Succinyl-CoA + 2,3,4,5-Tetrahydrodipicolinate + H2O <=> CoA + N-Succinyl-2-L-amino-6-oxoheptanedioate (R04365, EC 2.3.1.117). Catalysed by 2,3,4,5-tetrahydropyridine-2,6-dicarboxylate N-succinyltransferase: dapD (OHA_1_03775).
* N-Succinyl-LL-2,6-diaminoheptanedioate <=> N-Succinyl-2-L-amino-6-oxoheptanedioate. N-Succinyl-LL-2,6-diaminoheptanedioate + 2-Oxoglutarate <=> N-Succinyl-2-L-amino-6-oxoheptanedioate + L-Glutamate (R04475, EC 2.6.1.17). Catalysed by acetylornithine/N-succinyldiaminopimelate aminotransferase: aruC (OHA_1_03335); N-succinyldiaminopimelate aminotransferase: ybdL (OHA_1_01339).
* cis-4-Carboxymethylenebut-2-en-4-olide <=> 2-Maleylacetate. cis-4-Carboxymethylenebut-2-en-4-olide + H2O <=> 2-Maleylacetate (R03893, EC 3.1.1.45). Catalysed by carboxymethylenebutenolidase: clcD.
* 3-Sulfocatechol <=> 2-Hydroxymuconate. 3-Sulfocatechol + Oxygen + H2O <=> 2-Hydroxymuconate + Sulfite (R07795, EC 1.13.11.2). Catalysed by catechol 2,3-dioxygenase: catE_1, catE_2.
* Chloroacetaldehyde <=> Chloroacetic acid. Chloroacetaldehyde + NAD+ + H2O <=> Chloroacetic acid + NADH + H+ (R05286, EC 1.2.1.3). Catalysed by aldehyde dehydrogenase (NAD+): ald_1, ald_3.
* Chloroacetic acid <=> Glycolate. Chloroacetic acid + H2O <=> Glycolate + Hydrochloric acid (R05287, EC 3.8.1.2). Catalysed by 2-haloacid dehalogenase: hdl_IVa (OHA_1_01686).
* 2-Chloroethanol <=> Chloroacetaldehyde. 2-Chloroethanol + 2 Ferricytochrome cL <=> Chloroacetaldehyde + 2 Ferrocytochrome cL + 2 H+ (R09128, EC 1.1.2.7). Catalysed by methanol dehydrogenase (cytochrome c) subunit 1: mxaF; methanol dehydrogenase (cytochrome c) subunit 2: mxaI.
* trans-3-Chloro-2-propene-1-ol <=> trans-3-Chloroallyl aldehyde. trans-3-Chloro-2-propene-1-ol + NAD+ <=> trans-3-Chloroallyl aldehyde + NADH + H+ (R05233, EC 1.1.1.1). Catalysed by alcohol dehydrogenase, propanol-preferring: adhC.
* trans-3-Chloroallyl aldehyde <=> trans-3-Chloroacrylic acid. trans-3-Chloroallyl aldehyde + H2O <=> trans-3-Chloroacrylic acid + 2 H+ (R05237, EC 1.2.1.3). Catalysed by aldehyde dehydrogenase (NAD+): ald_1, ald_3.
* cis-3-Chloro-2-propene-1-ol <=> cis-3-Chloroallyl aldehyde. cis-3-Chloro-2-propene-1-ol + NAD+ <=> cis-3-Chloroallyl aldehyde + NADH + H+ (R05234, EC 1.1.1.1). Catalysed by alcohol dehydrogenase, propanol-preferring: adhC.
* cis-3-Chloroallyl aldehyde <=> cis-3-Chloroacrylic acid. cis-3-Chloroallyl aldehyde + H2O <=> cis-3-Chloroacrylic acid + 2 H+ (R05238, EC 1.2.1.3). Catalysed by aldehyde dehydrogenase (NAD+): ald_1, ald_3.
* 4-Hydroxyphthalate <=> 3-Hydroxybenzoate. 4-Hydroxyphthalate <=> 3-Hydroxybenzoate + CO2 (R05375, EC 4.1.1.55). Catalysed by 4,5-dihydroxyphthalate decarboxylase: pht5.
* 2,4-Dichlorophenol <=> 3,5-Dichlorocatechol. 2,4-Dichlorophenol + Oxygen + NADPH + H+ <=> 3,5-Dichlorocatechol + NADP+ + H2O (R03997, EC 1.14.13.20). Catalysed by 2,4-dichlorophenol 6-monooxygenase: tfdB (OHA_1_04031).
* 3-Vinylcatechol <=> 2-Hydroxy-6-oxoocta-2,4,7-trienoate. 3-Vinylcatechol + Oxygen <=> 2-Hydroxy-6-oxoocta-2,4,7-trienoate (R05404, EC 1.13.11.2). Catalysed by catechol 2,3-dioxygenase: catE_1, catE_2.
* Phenylpropanoate <=> cis-3-(Carboxy-ethyl)-3,5-cyclo-hexadiene-1,2-diol. Phenylpropanoate + Oxygen + NADH + H+ <=> cis-3-(Carboxy-ethyl)-3,5-cyclo-hexadiene-1,2-diol + NAD+ (R06782, EC 1.14.12.19). Catalysed by 3-phenylpropionate/trans-cinnamate dioxygenase ferredoxin reductase component: hcaD2.
* 4-Chlorophenol <=> 4-Chlorocatechol. 4-Chlorophenol + Oxygen + NADPH + H+ <=> 4-Chlorocatechol + NADP+ + H2O (R05441, EC 1.14.13.20). Catalysed by 2,4-dichlorophenol 6-monooxygenase: tfdB.
* 4-Chlorocatechol <=> 5-Chloro-2-hydroxymuconic semialdehyde. 4-Chlorocatechol + Oxygen <=> 5-Chloro-2-hydroxymuconic semialdehyde (R05406, EC 1.13.11.2). Catalysed by catechol 2,3-dioxygenase: catE_1, catE_2.
* cis-2-Chloro-4-carboxymethylenebut-2-en-1,4-olide <=> 2-Chloromaleylacetate. cis-2-Chloro-4-carboxymethylenebut-2-en-1,4-olide + H2O <=> 2-Chloromaleylacetate (R05511, EC 3.1.1.45). Catalysed by carboxymethylenebutenolidase: clcD.
* trans-4-Carboxymethylenebut-2-en-4-olide <=> 2-Maleylacetate. trans-4-Carboxymethylenebut-2-en-4-olide + H2O <=> 2-Maleylacetate (R06838, EC 3.1.1.45). Catalysed by carboxymethylenebutenolidase: clcD.
* Cyanuric acid <=> 1-Carboxybiuret. Cyanuric acid + H2O <=> 1-Carboxybiuret (R12332, EC 3.5.2.15). Catalysed by cyanuric acid amidohydrolase: trzD (OHA_1_04335).
* 1-Carboxybiuret <=> Urea-1,3-dicarboxylate. 1-Carboxybiuret + H2O <=> Urea-1,3-dicarboxylate + Ammonia (R12333, EC 3.5.1.131). Catalysed by 1-carboxybiuret hydrolase: atzE (OHA_1_04339).
* Urea-1-carboxylate <=> CO2. Urea-1-carboxylate + H2O <=> 2 CO2 + 2 Ammonia (R00005, EC 3.5.1.54). Catalysed by allophanate hydrolase: atzF (OHA_1_04343), atzF (OHA_2_00069).
* Biuret <=> Urea-1-carboxylate. Biuret + H2O <=> Urea-1-carboxylate + Ammonia (R05563, EC 3.5.1.84). Catalysed by biuret amidohydrolase: rutB_1 (OHA_1_04334), rutB_2 (OHA_1_04337).
* D-Mannonate <=> 2-Dehydro-3-deoxy-D-gluconate. D-Mannonate <=> 2-Dehydro-3-deoxy-D-gluconate + H2O (R05606, EC 4.2.1.8). Catalysed by mannonate dehydratase: uxuA (OHA_1_03142).
* 2,5-Dichloro-carboxymethylenebut-2-en-4-olide <=> 2,5-Dichloro-4-oxohex-2-enedioate. 2,5-Dichloro-carboxymethylenebut-2-en-4-olide + H2O <=> 2,5-Dichloro-4-oxohex-2-enedioate (R06835, EC 3.1.1.45). Catalysed by carboxymethylenebutenolidase: clcD.
* 2,5-Dichloro-4-oxohex-2-enedioate <=> 2-Chloro-3-oxoadipate. 2,5-Dichloro-4-oxohex-2-enedioate + 2 NADH + 2 H+ <=> 2-Chloro-3-oxoadipate + Hydrochloric acid + 2 NAD+ (R06848, EC 1.3.1.32). Catalysed by maleylacetate reductase: tfdF.
* 1-Hydroxymethylnaphthalene <=> 1-Naphthaldehyde. 1-Hydroxymethylnaphthalene + NAD+ <=> 1-Naphthaldehyde + NADH + H+ (R06917, EC 1.1.1.1). Catalysed by alcohol dehydrogenase, propanol-preferring: adhC.
* (2-Naphthyl)methanol <=> 2-Naphthaldehyde. (2-Naphthyl)methanol + NAD+ <=> 2-Naphthaldehyde + NADH + H+ (R06927, EC 1.1.1.1). Catalysed by alcohol dehydrogenase, propanol-preferring: adhC.
* 2-Phenylacetamide <=> Phenylacetic acid. 2-Phenylacetamide + H2O <=> Phenylacetic acid + Ammonia (R02540, EC 3.5.1.4). Catalysed by amidase: gatA_2, OHA_1_01442, aam_2, nylA_1, nylA_2, gatA, OHA_2_00091.
* Phenylacetonitrile <=> Phenylacetic acid. Phenylacetonitrile + 2 H2O <=> Phenylacetic acid + Ammonia (R07855, EC 3.5.5.1). Catalysed by nitrilase: nitA (OHA_1_00443).
* Benzonitrile <=> Benzoate. Benzonitrile + 2 H2O <=> Benzoate + Ammonia (R05591, EC 3.5.5.1). Catalysed by nitrilase: nitA.
* Benzamide <=> Benzoate. Benzamide + H2O <=> Benzoate + Ammonia (R05590, EC 3.5.1.4). Catalysed by amidase: gatA_2, OHA_1_01442, aam_2, nylA_1, nylA_2, gatA, OHA_2_00091.
* 2,4-Diamino-6-nitrotoluene <=> 2,4-Diamino-6-hydroxylaminotoluene (R08034, EC 1.12.99.6, 1.2.7.1). Catalysed by pyruvate ferredoxin oxidoreductase alpha subunit: porA; pyruvate ferredoxin oxidoreductase beta subunit: porB; pyruvate ferredoxin oxidoreductase gamma subunit: padE; hydrogenase large subunit: hoxL (OHA_1_00645); hydrogenase small subunit: hoxK (OHA_1_00644); uptake hydrogenase small subunit: OHA_1_00976; uptake hydrogenase large subunit: OHA_1_00654, OHA_1_00975.
* Links (R)-(+)-Citronellal and Citronellate. (R)-(+)-Citronellal + NAD+ + H2O <=> Citronellate + NADH + H+ (R08087, EC 1.2.1.-). Catalysed by citronellol/citronellal dehydrogenase: tsaC1 (OHA_1_01753).
* Links (S)-(-)-Citronellal and Citronellate. (S)-(-)-Citronellal + NAD+ + H2O <=> Citronellate + NADH + H+ (R08096, EC 1.2.1.-). Catalysed by citronellol/citronellal dehydrogenase: tsaC1.
* 5-Fluoromuconolactone <=> 2-Maleylacetate. 5-Fluoromuconolactone + H2O <=> 2-Maleylacetate + Hydrofluoric acid (R08120, EC 3.1.1.45). Catalysed by carboxymethylenebutenolidase: clcD.
* 4-Fluoromuconolactone <=> 2-Maleylacetate. 4-Fluoromuconolactone + H2O <=> 2-Maleylacetate + Hydrofluoric acid (R08121, EC 3.1.1.45). Catalysed by carboxymethylenebutenolidase: clcD.
* L-Fucose <=> L-Fucono-1,5-lactone. L-Fucose + NAD+ <=> L-Fucono-1,5-lactone + NADH + H+ (R08926, EC 1.1.1.122). Catalysed by D-threo-aldose 1-dehydrogenase: fdh (OHA_1_00229), pld1_1 (OHA_1_01099), pld1_2 (OHA_1_01758).
* 2-Dehydro-3-deoxy-L-fuconate <=> 2,4-Diketo-3-deoxy-L-fuconate. 2-Dehydro-3-deoxy-L-fuconate + NAD+ <=> 2,4-Diketo-3-deoxy-L-fuconate + NADH + H+ (R10690, EC 1.1.1.434). Catalysed by 2-dehydro-3-deoxy-L-fuconate 4-dehydrogenase: OHA_1_00912.
* Ethanol <=> Acetaldehyde. Ethanol + 2 Ferricytochrome cL <=> Acetaldehyde + 2 Ferrocytochrome cL + 2 H+ (R09127, EC 1.1.2.7). Catalysed by methanol dehydrogenase (cytochrome c) subunit 1: mxaF; methanol dehydrogenase (cytochrome c) subunit 2: mxaI.
* 2,3,5-Trichlorodienelactone <=> 2,3,5-Trichloromaleylacetate. 2,3,5-Trichlorodienelactone + H2O <=> 2,3,5-Trichloromaleylacetate (R09136, EC 3.1.1.45). Catalysed by carboxymethylenebutenolidase: clcD.
* 2,3,5-Trichloromaleylacetate <=> 2,4-Dichloro-3-oxoadipate. 2,3,5-Trichloromaleylacetate + 2 NADH + 2 H+ <=> 2,4-Dichloro-3-oxoadipate + 2 NAD+ + Hydrochloric acid (R09137, EC 1.3.1.32). Catalysed by maleylacetate reductase: tfdF.
* 2,3,5-Trichloromaleylacetate <=> 2,4-Dichloro-3-oxoadipate. 2,3,5-Trichloromaleylacetate + 2 NADPH + 2 H+ <=> 2,4-Dichloro-3-oxoadipate + 2 NADP+ + Hydrochloric acid (R09138, EC 1.3.1.32). Catalysed by maleylacetate reductase: tfdF.
* 3-Chloro-2-methyldienelactone <=> 3-Chloro-2-methylmaleylacetate. 3-Chloro-2-methyldienelactone + H2O <=> 3-Chloro-2-methylmaleylacetate (R09220, EC 3.1.1.45). Catalysed by carboxymethylenebutenolidase: clcD.
* 2-Chloro-5-methyl-cis-dienelactone <=> 2-Chloro-5-methylmaleylacetate. 2-Chloro-5-methyl-cis-dienelactone + H2O <=> 2-Chloro-5-methylmaleylacetate (R09222, EC 3.1.1.45). Catalysed by carboxymethylenebutenolidase: clcD.
* 2-Chloro-5-methylmaleylacetate <=> 5-Methylmaleylacetate. 2-Chloro-5-methylmaleylacetate + NADH + H+ <=> 5-Methylmaleylacetate + NAD+ + Hydrochloric acid (R09223, EC 1.3.1.32). Catalysed by maleylacetate reductase: tfdF.
* 5-Methylmaleylacetate <=> 2-Methyl-3-oxoadipate. 5-Methylmaleylacetate + NADH + H+ <=> 2-Methyl-3-oxoadipate + NAD+ (R09224, EC 1.3.1.32). Catalysed by maleylacetate reductase: tfdF.
* 1D-chiro-Inositol <=> 1-Keto-D-chiro-inositol. 1D-chiro-Inositol + NAD+ <=> 1-Keto-D-chiro-inositol + NADH + H+ (R09951, EC 1.1.1.369). Catalysed by myo-inositol 2-dehydrogenase / D-chiro-inositol 1-dehydrogenase: idhA.
* Links beta-Citronellol and (R)-(+)-Citronellal. beta-Citronellol + NAD+ <=> (R)-(+)-Citronellal + NADH + H+ (R10125, EC 1.1.1.-). Catalysed by citronellol/citronellal dehydrogenase: tsaC1.
* Links (-)-Citronellol and (S)-(-)-Citronellal. (-)-Citronellol + NAD+ <=> (S)-(-)-Citronellal + NADH + H+ (R10126, EC 1.1.1.-). Catalysed by citronellol/citronellal dehydrogenase: tsaC1.
* Methanesulfonic acid <=> Sulfite. Methanesulfonic acid + Reduced FMN + Oxygen <=> FMN + Sulfite + H2O + Formaldehyde (R10206, EC 1.14.14.34, 1.14.14.5). Catalysed by alkanesulfonate monooxygenase: msuD (OHA_1_03877).
* Oxamate <=> Ammonia + Oxalate. Oxamate + H2O <=> Oxalate + Ammonia (R11617, EC 3.5.1.126). Catalysed by oxamate amidohydrolase: ywrD (OHA_2_00015).
* Guanidine <=> Carboxyguanidine. ATP + Guanidine + HCO3- <=> ADP + Orthophosphate + Carboxyguanidine (R13626, EC 6.3.4.26). Catalysed by urea/guanidine carboxylase: kipI (OHA_1_00697).
* Triuret <=> 1-Carboxybiuret. Triuret + H2O <=> 1-Carboxybiuret + Ammonia (R13636, EC 3.5.2.-). Catalysed by triuret hydrolase: rutB_2.

[Other genes on the map]
* fucU_1 (OHA_1_01994): L-fucose mutarotase [K02431; EC 5.1.3.29]
* fucU_2 (OHA_1_02377): L-fucose mutarotase [K02431; EC 5.1.3.29]
* fucU_3 (OHA_1_02379): L-fucose mutarotase [K02431; EC 5.1.3.29]
* OHA_1_04385: ferredoxin-6 [K04755]
* OHA_1_01166: bacterial extracellular solute-binding proteins, family 3 [K16254]
* mxaJ (OHA_1_04074): methanol oxidation protein MaxJ [K16254]
* mxaG (OHA_1_04075): periplasmic cytochrome c class I [K16255]
* mxaA (OHA_1_04079): MxaA protein [K16256]
* mxaC (OHA_1_04080): von Willebrand factor type A [K16257]
* mxaK (OHA_1_04081): MxaK protein [K16258]
* mxaL (OHA_1_04082): von Willebrand factor type A [K16259]
* mxaD (OHA_1_04083): MxaD gene product [K16260]

The pathway described above: Microbial metabolism in diverse environments - Pleomorphomonas sp. SM30
KEGG pathway pleo01120

[Modules complete in this genome]
* Pentose phosphate pathway, non-oxidative phase, fructose-6P => ribose-5P (M00007)
* Entner-Doudoroff pathway, glucose-6P => glyceraldehyde-3P + pyruvate (M00008)
* Assimilatory sulfate reduction, sulfate => H2S (M00176)
* Assimilatory nitrate reduction, nitrate => ammonia (M00531)
* CAM (Crassulacean acid metabolism), dark (M00168)
* CAM (Crassulacean acid metabolism), light (M00169)
* Nitrogen fixation, nitrogen => ammonia (M00175)
